One subsystem of Model Exported from COBRA Toolbox (emilpaulitz/PCM), a genome-scale metabolic model of Arabidopsis thaliana: 3 reactions and 5 genes.

1. APS reductase, EC 1.8.4.9
   2 Glutathione + Adenosine 5-phosphosulfate → Adenosine 5-monophosphate + 2 H+, proton + Sulfite + Glutathione disulfide  (chloroplast)
   Genes: LOC115707749

2. ATP sulfurylase, EC 2.7.7.4
   Adenosine 5-triphosphate + Sulfate + H+, proton → Diphosphate, Pyrophosphate + Adenosine 5-phosphosulfate  (chloroplast)
   Genes: LOC115701777 or LOC115722121 or lcl_NC_044376.1_prot_XP_030507105.1_1674

3. SO3 reductase, EC 1.8.7.1
   7 H+, proton + Sulfite + 6 Reduced ferredoxin → 3 H2O, water + 6 Oxidized ferredoxin + Hydrosulfide  (chloroplast)
   Genes: LOC115718790

Subsystem: MetaCyc:assimilatory sulfate reduction II